phospholipid biosynthesis CL(16:0/15:0cyclo/19:0cycv8c/19:0cycv8c) (PW001247)

Organism: Escherichia coli K-12 MG1655
Source: ECMDB

Reactions of these enzymes among the pathway's metabolites:
1. Dihydroxyacetone phosphate + Hydrogen Ion + NADPH => NADP + Glycerol 3-phosphate; enzyme: Glycerol-3-phosphate dehydrogenase [NAD(P)+] (gpsA)
2. DG(19:1(9Z)/18:1(9Z)/0:0) + Hydrogen Ion + Cytidine triphosphate => Pyrophosphate + CDP-DG(19:1(9Z)/18:1(9Z)); enzyme: Phosphatidate cytidylyltransferase (cdsA)
3. CDP-DG(19:1(9Z)/18:1(9Z)) + Glycerol 3-phosphate => Hydrogen Ion + Cytidine monophosphate + PGP(18:1(9Z)/18:1(9Z)); enzyme: CDP-diacylglycerol--glycerol-3-phosphate 3-phosphatidyltransferase (pgsA)
4. CDP-DG(19:1(9Z)/18:1(9Z)) + Glycerol 3-phosphate => PGP(16:0/16:0) + Cytidine monophosphate + Hydrogen Ion; enzyme: CDP-diacylglycerol--glycerol-3-phosphate 3-phosphatidyltransferase (pgsA)
5. PGP(16:0/16:0) + Water => PG(15:0/16:1) + Phosphate; enzyme: Phosphatidylglycerophosphatase A (pgpA), Phosphatidylglycerophosphatase B (pgpB)

Proteins:
1-acyl-sn-glycerol-3-phosphate acyltransferase (plsC, b3018, P26647); Acyl carrier protein (acpP, b1094, P0A6A8); CDP-diacylglycerol--glycerol-3-phosphate 3-phosphatidyltransferase (pgsA, b1912, P0ABF8); CDP-diacylglycerol--serine O-phosphatidyltransferase (pssA, b2585, P23830); Cardiolipin synthase C (clsC, b1046, P75919); Glycerol-3-phosphate acyltransferase (plsB, b4041, P0A7A7); Glycerol-3-phosphate dehydrogenase [NAD(P)+] (gpsA, b3608, P0A6S7); Phosphatidate cytidylyltransferase (cdsA, b0175, P0ABG1); Phosphatidylglycerophosphatase A (pgpA, b0418, P18200); Phosphatidylglycerophosphatase B (pgpB, b1278, P0A924)

Metabolites:
CDP-DG(19:1(9Z)/18:1(9Z)); CL(16:0/15:0cyclo/19:0cycv8c/19:0cycv8c); Carbon dioxide; Coenzyme A; Cytidine monophosphate; Cytidine triphosphate; DG(19:1(9Z)/18:1(9Z)/0:0); Dihydroxyacetone phosphate; Ethanolamine; Glycerol 3-phosphate; Hydrogen ion; L-Serine; LPA(18:1(9Z)/0:0); NADP; NADPH; Octadecenoyl-CoA (N-C18:1CoA); PE(19:iso/19:iso); PG(15:0/16:1); PGP(16:0/16:0); PGP(18:1(9Z)/18:1(9Z)); PS(19:iso/18:1(9Z)); PS(19:iso/19:iso); Phosphate; Pyrophosphate; Stearoyl-CoA; Water